Fatty acid oxidation in Streptococcus sanguinis SK1058
Subsystem of AGORA2 Streptococcus sanguinis SK1058, a genome-scale metabolic model of Streptococcus sanguinis SK1058, version 2.01. It holds 3 reactions and 5 genes.

- H2O + O-Acylcarnitine <=> R total + L-Carnitine + H+ in the cytosol. O-Acylcarnitine acylhydrolase, encoded by HMPREF9395_RS04170.
- acyl carrier protein + Acetyl-CoA <=> Acetyl-ACP + CoA in the cytosol. Acetyl Coenzyme A Acp Transacylase (EC 2.3.1.38), encoded by HMPREF9395_RS02145 and HMPREF9395_RS02170.
- O2 + Palmitoyl-CoA (n-C16:0CoA) + All-trans-Retinol => Retinyl Palmitate + CoA + H2O in the cytosol. Palmitoyl-CoA:retinol O-acyltransferase, encoded by HMPREF9395_RS05575 or pta [WP_002900314.1].

Genes: HMPREF9395_RS04170, HMPREF9395_RS02145, HMPREF9395_RS02170, HMPREF9395_RS05575, pta